Lactobacillus plantarum strain RI-165 (Tjmoutinho/Lactobacillus): Alanine, aspartate and glutamate metabolism
Organism: Lactiplantibacillus plantarum
14 reactions and 21 genes.
The model file names no subsystems; reactions are grouped by the subsystem or pathway that their identifiers have in BiGG, VMH, KEGG or MetaCyc, so a group may be only a fragment of its pathway.

1. Succinate-semialdehyde:NADP+ oxidoreductase (rxn00509_c), EC 1.2.1.16, 1.2.1.79
   H2O + NADP + 4-Oxobutanoate -> NADPH + Succinate + 2 H+  (cytosol)
   Genes: 1590_._357_._peg_._2641 or 1590_._357_._peg_._3272

2. N-Acetyl-L-aspartate amidohydrolase (rxn00345_c), EC 3.5.1.15
   H2O + N-Acetyl-L-aspartate <-> Acetate + L-Aspartate  (cytosol)
   Genes: 1590_._357_._peg_._271

3. L-aspartate:L-glutamine amido-ligase (AMP-forming) (rxn00416_c), EC 6.3.5.4
   H2O + ATP + L-Aspartate + L-Glutamine -> PPi + AMP + L-Glutamate + 2 H+ + L-Asparagine  (cytosol)
   Genes: 1590_._357_._peg_._2016 or 1590_._357_._peg_._3277

4. L-Glutamate:ammonia ligase (ADP-forming) (rxn00187_c), EC 6.3.1.2
   ATP + NH3 + L-Glutamate -> ADP + Phosphate + L-Glutamine + H+  (cytosol)
   Genes: 1590_._357_._peg_._2503

5. L-Glutamate:NADP+ oxidoreductase (deaminating) (rxn00184_c), EC 1.4.1.3, 1.4.1.4
   H2O + NADP + L-Glutamate <-> NADPH + NH3 + 2-Oxoglutarate + H+  (cytosol)
   Genes: 1590_._357_._peg_._930

6. L-Aspartate:2-oxoglutarate aminotransferase (rxn00260_c), EC 2.6.1.1
   2-Oxoglutarate + L-Aspartate <-> L-Glutamate + Oxaloacetate  (cytosol)
   Genes: 1590_._357_._peg_._1219 or 1590_._357_._peg_._1221 or 1590_._357_._peg_._1536 or 1590_._357_._peg_._1622 or 1590_._357_._peg_._2826 or 1590_._357_._peg_._2827 or 1590_._357_._peg_._894

7. L-glutamate 1-carboxy-lyase (4-aminobutanoate-forming) (rxn00194_c), EC 4.1.1.15
   L-Glutamate + H+ -> CO2 + GABA  (cytosol)
   Genes: 1590_._357_._peg_._3070

8. L-Asparagine amidohydrolase (rxn00342_c), EC 3.5.1.1, 3.5.1.38
   H2O + L-Asparagine -> NH3 + L-Aspartate  (cytosol)
   Genes: 1590_._357_._peg_._3040

9. L-Aspartate:ammonia ligase (AMP-forming) (rxn00340_c), EC 6.3.1.1, 6.3.5.4
   ATP + NH3 + L-Aspartate -> PPi + AMP + 2 H+ + L-Asparagine  (cytosol)
   Genes: 1590_._357_._peg_._2037

10. L-Citrulline:L-aspartate ligase (AMP-forming) (rxn01434_c), EC 6.3.4.5
   ATP + L-Aspartate + Citrulline <-> PPi + AMP + 2 H+ + L-Argininosuccinate  (cytosol)
   Genes: 1590_._357_._peg_._1961

11. 2-(Nomega-L-arginino)succinate arginine-lyase (fumarate-forming) (rxn00802_c), EC 4.3.2.1
   L-Argininosuccinate <-> L-Arginine + Fumarate  (cytosol)
   Genes: 1590_._357_._peg_._1962

12. L-Aspartate ammonia-lyase (rxn00347_c), EC 3.5.1.38, 4.3.1.1
   L-Aspartate <-> NH3 + Fumarate  (cytosol)
   Genes: 1590_._357_._peg_._1234

13. Succinate-semialdehyde:NAD+ oxidoreductase (rxn00508_c), EC 1.2.1.16, 1.2.1.24
   H2O + NAD + 4-Oxobutanoate -> NADH + Succinate + 2 H+  (cytosol)
   Genes: 1590_._357_._peg_._2641 or 1590_._357_._peg_._3272

14. Carbon-dioxide:ammonia ligase (ADP-forming,carbamate-phosphorylating) (rxn00113_c), EC 6.3.4.16, 6.3.4.16-
   H2O + 2 ATP + CO2 + NH3 <-> 2 ADP + Phosphate + 3 H+ + Carbamoylphosphate  (cytosol)
   Genes: 1590_._357_._peg_._787